guanosine ribonucleotides de novo biosynthesis in an organism or community that the file does not name
Subsystem of output (mishakula-group/BioEMMA_article), a genome-scale metabolic model of an organism or community that the file does not name. It holds 19 reactions and 6 genes.

- ATP + 2'-Deoxy-5-hydroxymethylcytidine-5'-diphosphate ⇌ ADP + 2'-Deoxy-5-hydroxymethylcytidine-5'-triphosphate in the cytosol. ATP:2'-deoxy-5-hydroxymethylcytidine-5'-diphosphate phosphotransferase (EC 2.7.4.6), encoded by BJKHBEAE_01186 or BJKHBEAE_02539. KEGG R00139; MetaNetX MNXR106405.
- ATP + UDP ⇌ ADP + UTP in the cytosol. ATP:UDP phosphotransferase (EC 2.7.4.6), encoded by BJKHBEAE_01186 or BJKHBEAE_02539. KEGG R00156; MetaNetX MNXR101935.
- ATP + GDP ⇌ ADP + GTP in the cytosol. ATP:GDP phosphotransferase (EC 2.7.4.6), encoded by BJKHBEAE_01186 or BJKHBEAE_02539. KEGG R00330; MetaNetX MNXR96119.
- ATP + NDP ⇌ ADP + NTP in the cytosol. ATP:nucleoside-diphosphate phosphotransferase (EC 2.7.4.6), encoded by BJKHBEAE_01186 or BJKHBEAE_02539. KEGG R00331; MetaNetX MNXR106478.
- ATP + CDP ⇌ ADP + CTP in the cytosol. ATP:CDP phosphotransferase (EC 2.7.4.6), encoded by BJKHBEAE_01186 or BJKHBEAE_02539. KEGG R00570; MetaNetX MNXR101936.
- ATP + IDP ⇌ ADP + ITP in the cytosol. ATP:IDP phosphotransferase (EC 2.7.4.6), encoded by BJKHBEAE_01186 or BJKHBEAE_02539. KEGG R00722; MetaNetX MNXR101941.
- H2O + NAD + IMP ⇌ H+ + NADH + XMP in the cytosol. IMP:NAD+ oxidoreductase (EC 1.1.1.205), encoded by BJKHBEAE_01196. KEGG R01130; MetaNetX MNXR100830.
- NH3 + ATP + XMP → PPi + 3 H+ + AMP + GMP in the cytosol. Xanthosine-5'-phosphate:ammonia ligase (AMP-forming) (EC 6.3.5.2), encoded by BJKHBEAE_01197. KEGG R01230; MetaNetX MNXR100383.
- H+ + ATP + GMP ⇌ ADP + GDP in the cytosol. ATP:GMP phosphotransferase (EC 2.7.4.8), encoded by BJKHBEAE_02129. KEGG R00332; MetaNetX MNXR100144.
- H2O + ATP + L-Glutamine + XMP → PPi + 3 H+ + AMP + L-Glutamate + GMP in the cytosol. Xanthosine-5'-phosphate:L-glutamine amido-ligase (AMP-forming) (EC 6.3.5.2), encoded by BJKHBEAE_01197. KEGG R01231; MetaNetX MNXR100384.
- ATP + dADP ⇌ ADP + dATP in the cytosol. ATP:dADP phosphotransferase (EC 2.7.4.6), encoded by BJKHBEAE_01186 or BJKHBEAE_02539. KEGG R01137; MetaNetX MNXR101940.
- H+ + ATP + dGMP ⇌ ADP + dGDP in the cytosol. ATP:(d)GMP phosphotransferase (EC 2.7.4.12, 2.7.4.13, 2.7.4.9), encoded by BJKHBEAE_01371 or BJKHBEAE_02129. KEGG R02090; MetaNetX MNXR97320.
- ATP + dGDP ⇌ ADP + dGTP in the cytosol. ATP:dGDP phosphotransferase (EC 2.7.4.6), encoded by BJKHBEAE_01186 or BJKHBEAE_02539. KEGG R01857; MetaNetX MNXR96118.
- ATP + dTDP ⇌ ADP + TTP in the cytosol. ATP:dTDP phosphotransferase (EC 2.7.4.6), encoded by BJKHBEAE_01186 or BJKHBEAE_02539. KEGG R02093; MetaNetX MNXR101937.
- ATP + dCDP ⇌ ADP + dCTP in the cytosol. ATP:dCDP phosphotransferase (EC 2.7.4.6), encoded by BJKHBEAE_01186 or BJKHBEAE_02539. KEGG R02326; MetaNetX MNXR101939.
- ATP + dUDP ⇌ ADP + dUTP in the cytosol. ATP:dUDP phosphotransferase (EC 2.7.4.6), encoded by BJKHBEAE_01186 or BJKHBEAE_02539. KEGG R02331; MetaNetX MNXR101938.
- ATP + dIDP ⇌ ADP + dITP in the cytosol. ATP:dIDP phosphotransferase (EC 2.7.4.6), encoded by BJKHBEAE_01186 or BJKHBEAE_02539. KEGG R03530; MetaNetX MNXR101934.
- H2O + NAD + 6-Thioinosine 5'-monophosphate ⇌ H+ + NADH + 6-Thioxanthine 5'-monophosphate in the cytosol. 6-thioinosine 5'-monophosphate:NAD+ oxidoreductase (EC 1.1.1.205), encoded by BJKHBEAE_01196. KEGG R08240; MetaNetX MNXR95106.
- H2O + ATP + L-Glutamine + 6-Thioxanthine 5'-monophosphate → PPi + 3 H+ + AMP + L-Glutamate + 6-Thioguanosine monophosphate in the cytosol. 6-thioxanthine 5'-monophosphate:L-glutamine amido-ligase (AMP-forming) (EC 6.3.5.2), encoded by BJKHBEAE_01197. KEGG R08244; MetaNetX MNXR95107.

Genes: BJKHBEAE_01186, BJKHBEAE_02539, BJKHBEAE_02129, BJKHBEAE_01196, BJKHBEAE_01197, BJKHBEAE_01371